# Cardiolipin Biosynthesis CL(14:0/14:0/18:4(6Z,9Z,12Z,15Z)/22:5(4Z,7Z,10Z,13Z,16Z)) (SMP0198983)

Organism: Homo sapiens
Category: Metabolite Pathway / Metabolic

## Summary
Cardiolipin (CL) is an important component of the inner mitochondrial membrane where it constitutes about 20% of the total lipid composition. It is essential for the optimal function of numerous enzymes that are involved in mitochondrial energy metabolism (Wikipedia). Cardiolipin biosynthesis occurs mainly in the mitochondria, but there also exists an alternative synthesis route for CDP-diacylglycerol that takes place in the endoplasmic reticulum. This second route may supplement this pathway. All membrane-localized enzymes are coloured dark green in the image. First, dihydroxyacetone phosphate (or glycerone phosphate) from glycolysis is used by the cytosolic enzyme glycerol-3-phosphate dehydrogenase [NAD(+)] to synthesize sn-glycerol 3-phosphate. Second, the mitochondrial outer membrane enzyme glycerol-3-phosphate acyltransferase esterifies an acyl-group to the sn-1 position of sn-glycerol 3-phosphate to form 1-acyl-sn-glycerol 3-phosphate (lysophosphatidic acid or LPA). Third, the enzyme 1-acyl-sn-glycerol-3-phosphate acyltransferase converts LPA into phosphatidic acid (PA or 1,2-diacyl-sn-glycerol 3-phosphate) by esterifying an acyl-group to the sn-2 position of the glycerol backbone. PA is then transferred to the inner mitochondrial membrane to continue cardiolipin synthesis. Fourth, magnesium-dependent phosphatidate cytidylyltransferase catalyzes the conversion of PA into CDP-diacylglycerol. Fifth, CDP-diacylglycerol--glycerol-3-phosphate 3-phosphatidyltransferase synthesizes phosphatidylglycerophosphate (PGP). Sixth, phosphatidylglycerophosphatase and protein-tyrosine phosphatase dephosphorylates PGP to form phosphatidylglycerol (PG). Last, cardiolipin synthase catalyzes the synthesis of cardiolipin by transferring a phosphatidyl group from a second CDP-diacylglycerol to PG. It requires a divalent metal cation cofactor.

## Proteins
Glycerol-3-phosphate dehydrogenase [NAD(+)], cytoplasmic (GPD1, P21695); 1-Acyl-sn-glycerol-3-phosphate acyltransferase epsilon (AGPAT5, Q9NUQ2); Phosphatidate cytidylyltransferase 2 (CDS2, O95674); CDP-diacylglycerol--glycerol-3-phosphate 3-phosphatidyltransferase, mitochondrial (PGS1, Q32NB8); Phosphatidylglycerophosphatase and protein-tyrosine phosphatase 1 (PTPMT1, Q8WUK0); Cardiolipin synthase (CRLS1, Q9UJA2); Glycerol-3-phosphate acyltransferase

## Genes in the diagram
GPAM

## Metabolites
CDP-DG(14:0/14:0); Coenzyme A; Cytidine monophosphate; Cytidine triphosphate; Dihydroxyacetone phosphate; Glycerol 3-phosphate; Hydrogen Ion; LysoPA(14:0/0:0); NAD; NADH; PA(14:0/14:0); PG(16:0/16:0); PGP(14:0/14:0); Phosphate; Pyrophosphate; Tetradecanoyl-CoA ; Water

## Reactions among these elements
1. Dihydroxyacetone phosphate + NADH => Glycerol 3-phosphate + NAD; catalyst: Glycerol-3-phosphate dehydrogenase [NAD(+)], cytoplasmic (GPD1)
2. CDP-DG(14:0/14:0) + Glycerol 3-phosphate => PGP(14:0/14:0) + Cytidine monophosphate; catalyst: CDP-diacylglycerol--glycerol-3-phosphate 3-phosphatidyltransferase, mitochondrial
3. Tetradecanoyl-CoA  + Glycerol 3-phosphate => Coenzyme A + LysoPA(14:0/0:0); catalyst: Glycerol-3-phosphate acyltransferase (GPAM), glycerol-3-phosphate acyltransferase
4. LysoPA(14:0/0:0) + Tetradecanoyl-CoA  => Coenzyme A + PA(14:0/14:0); catalyst: 1-Acyl-sn-glycerol-3-phosphate acyltransferase epsilon

## References
PMID 16678169, PMID 21173190, PMID 22409430, PMID 16460752, PMID 24549054, PMID 7772607, PMID 14702039, PMID 17974005